Nitrogen metabolism in an organism or community that the file does not name
Subsystem of lane121s003977_shovill (franciscozorrilla/soil_auxo), a genome-scale metabolic model of an organism or community that the file does not name. It holds 8 reactions and 5 genes.
The model file names no subsystems; reactions are grouped by the subsystem or pathway that their identifiers have in BiGG, VMH, KEGG or MetaCyc, so a group may be only a fragment of its pathway.

1. Allantoinase (ALLTN), EC 3.5.2.5
   Allantoin + H2O -> Allantoate + H+  (cytosol)
   Rhea 30819, 30820; MetaNetX MNXR95769

2. NADH:flavorubredoxin oxidoreductase (NHFRBO), EC 1.7.1.14
   H+ + NADH + 2 Nitric oxide -> H2O + Nitrous oxide + NAD+  (cytosol)
   Genes: contig00010_95
   Rhea 29607, 29608; KEGG R02492; MetaNetX MNXR101954

3. Nitrous oxide reductase (nadh) (N2OR), EC 1.7.99.6
   H+ + Nitrous oxide + NADH -> H2O + Nitrogen + NAD+  (cytosol)
   Genes: contig00028_31
   MetaNetX MNXR101796

4. Nitrate reductase (Menaquinol-8) (periplasm) (NO3R2bpp), EC 1.7.99.4
   Menaquinol 8 [cytosol] + Nitrate [periplasm] -> H2O [periplasm] + Menaquinone 8 [cytosol] + Nitrite [periplasm]
   MetaNetX MNXR101989

5. Nitric oxide dioxygenase (NODOx), EC 1.14.12.17
   NADH + 2 Nitric oxide + 2 O2 -> H+ + NAD+ + 2 Nitrate  (cytosol)
   Genes: contig00010_32
   Rhea 19469, 19470; KEGG R05724; MetaNetX MNXR101996

6. Nitric oxide dioxygenase (NODOy), EC 1.14.12.17
   NADPH + 2 Nitric oxide + 2 O2 -> H+ + NADP+ + 2 Nitrate  (cytosol)
   Genes: contig00010_32
   Rhea 19465, 19466; KEGG R05725; MetaNetX MNXR101997

7. Phenethylamine oxidase (PEAMNOpp), EC 1.4.3.21, 1.4.3.22, 1.4.3.4, 1.4.3.6
   H2O + O2 + Phenethylamine -> Hydrogen peroxide + Ammonium + Phenylacetaldehyde  (periplasm)
   Genes: contig00040_15
   Rhea 25265, 25266; KEGG R02613; MetaNetX MNXR102461

8. Ureidoglycolate hydrolase (UGLYCH), EC 3.5.1.116, 3.5.3.19
   H2O + 2 H+ + (-)-Ureidoglycolate -> CO2 + Glyoxylate + 2 Ammonium  (cytosol)
   Genes: contig00008_13
   Rhea 19809, 19810; KEGG R00469; MetaNetX MNXR105091